One subsystem of EMBL GEMs Shuttleworthia satelles DSM 14600, a genome-scale metabolic model of Shuttleworthia satelles DSM 14600: 5 reactions and 1 gene.
The model file names no subsystems; reactions are grouped by the subsystem or pathway that their identifiers have in BiGG, VMH, KEGG or MetaCyc, so a group may be only a fragment of its pathway.

reaction | equation | compartment | EC | gene rule | PMID
Acetyl CoA C acyltransferase  decanoyl CoA | Acetyl-CoA + Decanoyl CoA <=> 3-Oxododecanoyl-CoA + CoA | cytosol | 2.3.1.16 | - | -
Acetyl CoA C acyltransferase  dodecanoyl CoA | Acetyl-CoA + Dodecanoyl CoA n C120CoA <=> 3-Oxotetradecanoyl-CoA + CoA | cytosol | - | - | -
Acyl CoA dehydrogenase  2 methylbutnoyl CoA | O2 + 2 2-Methylbutanoyl-CoA => 2 H2O + 2 Trans-2-Methylbut-2-enoyl-CoA | cytosol | 1.3.99.2 | WP_006906430.1 | -
Acyl CoA dehydrogenase  decanoyl CoA | NAD+ + Decanoyl CoA <=> Trans-Dec-2-enoyl-CoA + H+ + NADH | cytosol | 1.1.1, 1.3.99.3 | WP_006906430.1 | -
Acyl CoA dehydrogenase  dodecanoyl CoA | NAD+ + Dodecanoyl CoA n C120CoA <=> H+ + NADH + Trans Dodec 2 enoyl CoA | cytosol | - | WP_006906430.1 | -

Subsystem: Lipids